AGORA2 Enterococcus faecium HM1073: Folate metabolism
Organism: Enterococcus faecium HM1073
11 reactions and 12 genes.

- meso-2,6-Diaminoheptanedioate + H2O + NADP+ <-> H+ + L-2-Amino-6-oxopimelate + NADPH + Ammonium in the cytosol. Meso-diaminopimelate D-dehydrogenase (EC 1.4.1.16), encoded by 1157486.3.2930.peg.
- ATP + Dihydropteroate + L-glutamate -> ADP + 7,8-Dihydrofolate + H+ + phosphate in the cytosol. dihydrofolate synthase (EC 6.3.2.12), encoded by 1157486.3.1174_11_19.peg.
- 7,8-Dihydrofolate + NADP+ <-> Folate + NADPH in the cytosol. dihydrofolate reductase (EC 1.5.1.3), encoded by SSI_RS11980 or SSI_RS16135 or SSI_RS15605.
- 7,8-Dihydrofolate + H+ + NADPH <-> NADP+ + 5,6,7,8-Tetrahydrofolate in the cytosol. Dihydrofolate Reductase (EC 1.5.1.3), encoded by 1157486.3.1566_12.peg or 1157486.3.2341_12.peg or 1157486.3.2454_12.peg.
- ATP + L-glutamate + 5,6,7,8-Tetrahydrofolate -> ADP + H+ + phosphate + Tetrahydrofolyl-[Glu](2) in the cytosol. TetrahydrofolateL-glutamate gamma-ligase (ADP-forming) (EC 6.3.2.17), encoded by 1157486.3.1174_11_19.peg.
- ATP + Formate + 5,6,7,8-Tetrahydrofolate -> 10-Formyltetrahydrofolate + ADP + phosphate in the cytosol. Formate-Tetrahydrofolate Ligase (EC 6.3.2.17), encoded by SSI_RS13400.
- 10-Formyltetrahydrofolate + ATP + 4 L-glutamate -> 10-formyltetrahydrofolate-[Glu](5) + ADP + 3 H2O + H+ + phosphate in the cytosol. Folylpolyglutamate Synthetase (10Fthf) (EC 6.3.2.17), encoded by SSI_RS10045 and SSI_RS10045.
- H2O + 5,10-Methenyltetrahydrofolate <-> 10-Formyltetrahydrofolate + H+ in the cytosol. Methenyltetrahydrofolate Cyclohydrolase (EC 3.5.4.9), encoded by SSI_RS13400 or (SSI_RS10455 and SSI_RS10455).
- 5-formyltetrahydrofolate(2-) + ATP -> ADP + 5,10-Methenyltetrahydrofolate + phosphate in the cytosol. 5-Formethyltetrahydrofolate Cyclo-Ligase (EC 6.3.3.2), encoded by SSI_RS15580.
- 5,10-Methylenetetrahydrofolate + NADP+ <-> 5,10-Methenyltetrahydrofolate + NADPH in the cytosol. Methylenetetrahydrofolate Dehydrogenase (NADP) (EC 1.5.1.5), encoded by SSI_RS10455 and SSI_RS10455.
- 5-Methyltetrahydrofolate + NADP+ <-> 2 H+ + 5,10-Methylenetetrahydrofolate + NADPH in the cytosol. methylenetetrahydrofolate reductase NADPH2 (EC 1.5.1.20), no gene assigned.

Genes: 1157486.3.2930.peg, SSI_RS11980, SSI_RS16135, SSI_RS15605, 1157486.3.1566_12.peg, 1157486.3.2341_12.peg, 1157486.3.2454_12.peg, 1157486.3.1174_11_19.peg, SSI_RS10045, SSI_RS15580, SSI_RS13400, SSI_RS10455